Phosphonate and phosphinate metabolism in an organism or community that the file does not name
Subsystem of 166488Maize_C4GEM_vs1.0 (rtsantos3/RiceMM), a genome-scale metabolic model of an organism or community that the file does not name. It holds 3 reactions.
The model file names no subsystems; reactions are grouped by the subsystem or pathway that their identifiers have in BiGG, VMH, KEGG or MetaCyc, so a group may be only a fragment of its pathway.

1. 2,3-biphosphoglycerate-independent phosphoglycerate mutase family protein / phosphoglyceromutase family protein (R04053_c)
   3-Phosphonopyruvate => Phosphonoacetaldehyde + CO2_c  (cytosol )

2. ethanolamine-phosphate cytidylyltransferase, putative / phosphorylethanolamine transferase, putative / CTP:phosphoethanolamine cytidylyltransferase, putative (R04247_c)
   CTP + (2-Aminoethyl)phosphonate => Pyrophosphate_c + CMP-2-aminoethylphosphonate  (cytosol )

3. aminoalcoholphosphotransferase (AAPT1) (R04920_c)
   CMP-2-aminoethylphosphonate + Diacylglycerol => CMP + Diacylglyceryl-2-aminoethylphosphonate  (cytosol )